Path2Models BMID000000140843: Reactions with no subsystem
Organism: Staphylococcus aureus (strain JH1)
21 reactions and 40 genes.

1. succinate:acceptor oxidoreductase (MNXR56677_i), EC 1.3.99.1
   AH2 + fumarate(2-) <=> succinate(2-) + an oxidized electron acceptor  (intracellular)
   Genes: SaurJH1_1228 or SaurJH1_1229 or SaurJH1_1230

2. R02508 (MNXR15065_i), EC 2.5.1.48
   H(+) + succinate(2-) + cystathionine <=> L-cysteine zwitterion + O-succinyl-L-homoserinate(1-)  (intracellular)
   Genes: SaurJH1_0417 or SaurJH1_0495

3. O3-acetyl-L-serine:thiosulfate 2-amino-2-carboxyethyltransferase (reducing, L-cysteine-forming) (MNXR15807_i), EC 2.5.1.47, 2.5.1.49, 4.2.99.8
   H(+) + thioredoxin + trioxidosulfanidosulfate(1-) + O-acetyl-L-serine zwitterion <=> thioredoxin disulfide + acetate + L-cysteine zwitterion + HSO(3)(-)  (intracellular)
   Genes: SaurJH1_0107 or SaurJH1_0494 or SaurJH1_0548

4. citrate oxaloacetate-lyase (forming acetate from the pro-S carboxymethyl group of citrate) (MNXR1171_i), EC 4.1.3.6
   citrate <=> acetate + oxaloacetate  (intracellular)
   Genes: SaurJH1_1786

5. 2-Propyn-1-al:NAD+ oxidoreductase (MNXR15207_i), EC 1.2.1.3
   H2O + prop-2-ynal + NAD(+) <=> 2 H(+) + NADH(2-) + propynoate  (intracellular)
   Genes: SaurJH1_0158 or SaurJH1_2010 or SaurJH1_2196

6. pyruvate:NAD+ 2-oxidoreductase (CoA-acetylating) (MNXR4132_i), EC 1.2.1.-, 1.2.1.51, 1.2.4.1, 1.8.1.4, 2.3.1.12
   CoA + pyruvate + NAD(+) <=> NADH(2-) + CO(2) + acetyl-CoA(4-)  (intracellular)
   Genes: SaurJH1_0216 or SaurJH1_1175 or SaurJH1_1176 or SaurJH1_1177 or SaurJH1_1178 or SaurJH1_1610

7. Acetyl-CoA:carbon-dioxide ligase (ADP-forming) (MNXR48676_i), EC 6.4.1.2
   acetyl-CoA(4-) + Carboxybiotin-carboxyl-carrier protein <=> malonyl-CoA(5-) + Holo-[carboxylase]  (intracellular)
   Genes: SaurJH1_1618 or SaurJH1_1619 or SaurJH1_1697 or SaurJH1_1790 or SaurJH1_1791

8. biotin-carboxyl-carrier-protein:carbon-dioxide ligase (ADP-forming) (MNXR48675_i), EC 6.3.4.14
   ATP + bicarbonate + Holo-[carboxylase] <=> Carboxybiotin-carboxyl-carrier protein + ADP + phosphate  (intracellular)
   Genes: SaurJH1_1618 or SaurJH1_1697 or SaurJH1_1619 or SaurJH1_1790 or SaurJH1_1791

9. 3-methyl-2-oxobutanoate:[dihydrolipoyllysine-residue (2-methylpropanoyl)transferase] lipoyllysine 2-oxidoreductase (decarboxylating, acceptor-2-methylpropanoylating) (MNXR48459_i), EC 1.2.4.4
   H(+) + 3-methyl-2-oxobutanoate + Enzyme N6-(lipoyl)lysine <=> CO(2) + [Dihydrolipoyllysine-residue (2-methylpropanoyl)transferase] S-(2-methylpropanoyl)dihydrolipoyllysine  (intracellular)
   Genes: SaurJH1_1608 or SaurJH1_1609

10. (S)-3-Methyl-2-oxopentanoate:[dihydrolipoyllysine-residue (2-methylpropanoyl)transferase] lipoyllysine 2-oxidoreductase (decarboxylating, acceptor-2-methylpropanoylating) (MNXR48658_i), EC 1.2.4.4
   H(+) + (S)-3-methyl-2-oxovalerate + Enzyme N6-(lipoyl)lysine <=> CO(2) + [Dihydrolipoyllysine-residue (2-methylpropanoyl)transferase] S-(2-methylbutanoyl)dihydrolipoyllysine  (intracellular)
   Genes: SaurJH1_1608 or SaurJH1_1609

11. 4-methyl-2-oxopentanoate:[dihydrolipoyllysine-residue (2-methylpropanoyl)transferase] lipoyllysine 2-oxidoreductase (decarboxylating, acceptor-2-methylpropanoylating) (MNXR48460_i), EC 1.2.4.4
   H(+) + 4-methyl-2-oxopentanoate + Enzyme N6-(lipoyl)lysine <=> CO(2) + [Dihydrolipoyllysine-residue (2-methylpropanoyl)transferase] S-(3-methylbutanoyl)dihydrolipoyllysine  (intracellular)
   Genes: SaurJH1_1608 or SaurJH1_1609

12. 2-Oxoglutarate dehydrogenase complex (MNXR595_i), EC 1.2.1.52, 1.2.4.2, 1.8.1.4, 2.3.1.61
   CoA + 2-oxoglutarate + NAD(+) <=> NADH(2-) + CO(2) + succinyl-CoA(5-)  (intracellular)
   Genes: SaurJH1_1178 or SaurJH1_1375 or SaurJH1_1376 or SaurJH1_1502 or SaurJH1_1503 or SaurJH1_1610

13. 2-oxoglutarate:[dihydrolipoyllysine-residue succinyltransferase]-lipoyllysine 2-oxidoreductase (decarboxylating, acceptor-succinylating) (MNXR48458_i), EC 1.2.4.2
   2 H(+) + 2-oxoglutarate + Enzyme N6-(lipoyl)lysine <=> CO(2) + [Dihydrolipoyllysine-residue succinyltransferase] S-succinyldihydrolipoyllysine  (intracellular)
   Genes: SaurJH1_1178 or SaurJH1_1375 or SaurJH1_1376 or SaurJH1_1502 or SaurJH1_1503 or SaurJH1_1610

14. R09094 (MNXR55423_i)
   H(+) + formate <=> CO(2) + H2  (intracellular)
   Genes: SaurJH1_0167 or SaurJH1_2376

15. RXN-13158.c (MNXR5662_i), EC 1.1.1.85
   NAD(+) + (2R,3S)-3-isopropylmalate(2-) <=> NADH(2-) + CO(2) + 4-methyl-2-oxopentanoate  (intracellular)
   Genes: SaurJH1_2132

16. methanol:hydrogen-peroxide oxidoreductase (MNXR4427_i), EC 1.11.1.21, 1.11.1.6, 1.11.1.7
   2 H2O + formaldehyde <=> methanol + hydrogen peroxide  (intracellular)
   Genes: SaurJH1_1422

17. Cystathionine L-homocysteine-lyase (deaminating) (MNXR14767_i), EC 4.4.1.8
   H2O + cystathionine <=> homocysteine zwitterion + NH4(+) + pyruvate  (intracellular)
   Genes: SaurJH1_0416

18. 2-Acetolactate pyruvate-lyase (carboxylating) (MNXR56370_i), EC 2.2.1.6
   pyruvate + 2-Hydroxyethyl-ThPP <=> H(+) + 2-acetyllactate + Thiamine diphosphate  (intracellular)
   Genes: SaurJH1_2128 or SaurJH1_2129 or SaurJH1_2276

19. citrate hydroxymutase (MNXR30608_i), EC 4.2.1.3
   isocitrate(3-) <=> citrate  (intracellular)
   Genes: SaurJH1_1439

20. 3-isopropylmalate dehydratase (MNXR6217_i), EC 4.2.1.33
   (2S)-2-isopropylmalate(2-) <=> (2R,3S)-3-isopropylmalate(2-)  (intracellular)
   Genes: SaurJH1_2133 or SaurJH1_2134

21. BIOMASS_REACTION
   glycine + L-tyrosine zwitterion + L-aspartate(1-) + L-lysinium(1+) + L-threonine zwitterion + L-isoleucine zwitterion + L-leucine zwitterion + L-valine zwitterion + L-argininium(1+) + L-asparagine zwitterion + glutamate(1-) + L-glutamine zwitterion + L-proline + L-histidine zwitterion + L-alanine zwitterion + L-serine + L-cysteine zwitterion + L-methionine zwitterion + L-phenylalanine + L-tryptophan zwitterion + AMP + GMP(3-) + CMP + UMP(2-) + dAMP + dGMP(2-) + dCMP(2-) + dTMP + glycogen + ATP => ADP + phosphate + biomass  (biomass)

Genes: SaurJH1_1228, SaurJH1_1229, SaurJH1_1230, SaurJH1_1618, SaurJH1_1697, SaurJH1_1619, SaurJH1_1790, SaurJH1_1791, SaurJH1_0107, SaurJH1_0494, SaurJH1_0548, SaurJH1_0158, SaurJH1_2010, SaurJH1_2196, SaurJH1_2128, SaurJH1_2129, SaurJH1_2276, SaurJH1_1422, SaurJH1_0417, SaurJH1_0495, SaurJH1_0416, SaurJH1_1608, SaurJH1_1609, SaurJH1_1439, SaurJH1_0216, SaurJH1_1175, SaurJH1_1176, SaurJH1_1177, SaurJH1_1178, SaurJH1_1610, SaurJH1_1375, SaurJH1_1376, SaurJH1_1502, SaurJH1_1503, SaurJH1_1786, SaurJH1_0167, SaurJH1_2376, SaurJH1_2132, SaurJH1_2133, SaurJH1_2134